Exchange and demand reactions in Bifidobacterium thermophilum JCM 1207
Subsystem of EMBL GEMs Bifidobacterium thermophilum JCM 1207, a genome-scale metabolic model of Bifidobacterium thermophilum JCM 1207. It holds 97 reactions.

Boundary reactions, extracellular space, both ways: D-Glucose; H2O; H+; 2-Phosphoglycolate; L-Leucine; L-Alanine; Chloride; L-alanine-D-glutamate-meso-2,6-diaminoheptanedioate-D-alanine; Dextrin; Starch; L-Arabinose; L Arabinitol; Acetaldehyde; Phosphate; Riboflavin; Adenosine; Inosine; Ammonium; Adenine; D-Alanyl-D-alanine; L-Asparagine; D-Alanine; L-Glutamine; L-Threonine; L-Arginine; Allantoin; Cys-Gly; Maltotriose; N-Acetyl-D-glucosamine(anhydrous)N-Acetylmuramic acid; D Arabinose; Fe3+; L-Lysine; L-Aspartate; L-Phenylalanine; Potassium; L-Proline; Benzoate; Calcium; Citrate; Magnesium; Mn2+; Co2+; Zinc; Succinate; CMP; CO2; Coenzyme A; Cytosine; Cu2+; O2; L-Glutamate; Cytidine; Deoxyadenosine; Decanoate (n-C10:0); Fe2+; Folate; D-Galactose; D-Glyceraldehyde; Glycogen; Glycerol; Guanosine; Guanine; Hydrogen sulfide; L-Histidine; 4-Hydroxyphenylacetate; Hypoxanthine; L-Isoleucine; Alpha L Arabinan; Lactose; Maltoheptaose; Maltohexaose; L-Methionine; S-Methyl-L-methionine; Undecaprenyl-diphospho-N-acetylmuramoyl-(N-acetylglucosamine)-L-ala-D-glu-meso-2,6-diaminopimeloyl-D-ala-D-ala; Methanesulfonate; Nitrite; Nitrate; Uridine; Undecaprenyl diphosphate galactose-rhamnose-mannose-abequose-acetyl; (R)-Pantothenate; Putrescine; Pullulan (n=1200 repeat units, alpha-1,4 and alph-1,6 bounds); Sulfate; L-Tryptophan; L-Tyrosine; L-Valine; Raffinose; Shikimate; Thymine; Trithionate; Uracil; Xanthine; Xanthosine.
Boundary reactions, cytosol, leaves the system: P-Cresol; 4-Hydroxy-benzyl alcohol; 5'-deoxyribose; 4-hydroxy-5-methyl-3(2H)-furanone.